One subsystem of Phenylobacterium-zucineum (paromita98/RECONSTRUCTION-OF-GENOME-SCALE-METABOLIC-MODEL), a genome-scale metabolic model of Phenylobacterium zucineum: 22 reactions and 2 genes.

1. L-Tryptophan:2-oxoglutarate aminotransferase, EC 2.6.1.1, 2.6.1.57, 2.6.1.27
   2-Oxoglutarate + L-Tryptophan <=> L-Glutamate + Indolepyruvate  (cytosol)
   Genes: NC_011144_1_2597668_2598834

2. L-Phenylalanine:2-oxoglutarate aminotransferase, EC 2.6.1.1, 2.6.1.57, 2.6.1.27
   2-Oxoglutarate + L-Phenylalanine <=> L-Glutamate + Phenylpyruvate  (cytosol)
   Genes: NC_011144_1_1853966_1852809 or NC_011144_1_2597668_2598834

3. 5-Hydroxy-L-tryptophan:2-oxoglutarate aminotransferase, EC 2.6.1.1, 2.6.1.57, 2.6.1.27
   2-Oxoglutarate + 5-Hydroxy-L-tryptophan <=> L-Glutamate + 5-Hydroxyindolepyruvate  (cytosol)
   Genes: NC_011144_1_2597668_2598834

4. L-phenylalanine:pyruvate aminotransferase, EC 2.6.1.58
   Pyruvate + L-Phenylalanine <=> L-Alanine + Phenylpyruvate  (cytosol)

5. L-tyrosine:pyruvate aminotransferase, EC 2.6.1.58
   Pyruvate + L-Tyrosine <=> L-Alanine + p-hydroxyphenylpyruvate  (cytosol)

6. Ethanol:NAD+ oxidoreductase, EC 1.1.1.1
   NAD + Ethanol <=> H+ + NADH + Acetaldehyde  (cytosol)

7. Glycerol:NAD+ oxidoreductase, EC 1.1.1.1
   NAD + Glycerol <=> H+ + NADH + D-Glyceraldehyde  (cytosol)

8. Retinol:NAD+ oxidoreductase, EC 1.1.1.1
   NAD + Retinol <=> H+ + NADH + Retinal  (cytosol)

9. Propane-1,3-diol:NAD+ 1-oxidoreductase, EC 1.1.1.1
   H+ + NADH + Propanal <=> NAD + Optal  (cytosol)

10. Phenylethylalcohol:NAD+ oxidoreductase, EC 1.1.1.1
   NAD + 2-phenylethanol <=> H+ + NADH + alpha-Tolualdehyde  (cytosol)

11. 4-Hydroxyphenylethanol:NAD+ oxidoreductase, EC 1.1.1.1
   NAD + Tyrosol <=> H+ + NADH + 4-Hydroxyphenylacetaldehyde  (cytosol)

12. rxn03282, EC 1.1.1.1
   NAD + 5beta-Cholestane-3alpha,7alpha,26-triol <=> H+ + NADH + 3alpha,7alpha-Dihydroxy-5beta-cholestan-26-al  (cytosol)

13. 3,4-Dihydroxyphenylethyleneglycol:NAD+ oxidoreductase, EC 1.1.1.1
   NAD + 3,4-Dihydroxyphenylethyleneglycol <=> H+ + NADH + 3,4-Dihydroxymandelaldehyde  (cytosol)

14. 3-Methylbutanol:NAD(P) oxidoreductase, EC 1.1.1.1
   NAD + Isoamyl alcohol <=> H+ + NADH + 3-Methylbutanal  (cytosol)

15. 1-hydroxymethylnaphthalene:NAD+ oxidoreductase, EC 1.1.1.1
   NAD + 1-Naphthalenemethanol <=> H+ + NADH + 1-Naphthaldehyde  (cytosol)

16. (2-naphthyl)methanol:NAD+ oxidoreductase, EC 1.1.1.1
   NAD + (2-Naphthyl)methanol <=> H+ + NADH + 2-Naphthaldehyde  (cytosol)

17. Trichloroethanol:NAD+ oxidoreductase, EC 1.1.1.1
   H+ + NADH + Chloral hydrate => H2O + NAD + Trichloroethanol  (cytosol)

18. alcophosphamide:NAD+ oxidoreductase, EC 1.1.1.1
   H+ + NADH + Aldophosphamide <=> NAD + Alcophosphamide  (cytosol)

19. 2-phenyl-1,3-propanediol monocarbamate:NAD+ oxidoreductase, EC 1.1.1.1
   NAD + 2-Phenyl-1,3-propanediol monocarbamate <=> H+ + NADH + 3-Carbamoyl-2-phenylpropionaldehyde  (cytosol)

20. 4-hydroxy-5-phenyltetrahydro-1,3-oxazin-2-one:NAD+ oxidoreductase, EC 1.1.1.1
   NAD + 4-Hydroxy-5-phenyltetrahydro-1,3-oxazin-2-one <=> H+ + NADH + 5-Phenyl-1,3-oxazinane-2,4-dione  (cytosol)

21. trans-3-Chloro-2-propene-1-ol:NAD+ oxidoreductase, EC 1.1.1.1
   NAD + trans-3-Chloro-2-propene-1-ol <=> H+ + NADH + 3-Chloroallyl aldehyde  (cytosol)

22. cis-3-Chloro-2-propene-1-ol:NAD+ oxidoreductase, EC 1.1.1.1
   NAD + cis-3-Chloro-2-propene-1-ol <=> H+ + NADH + cis-3-Chloroallyl aldehyde  (cytosol)

Subsystem: L-tyrosine degradation III